Model Exported from COBRA Toolbox (emilpaulitz/PCM): chlorophyll degradation
Organism: an organism or community that the file does not name
8 reactions and 3 genes.

reaction | equation | compartment | EC | gene rule | PMID
pheophorbide-a,ferredoxin:oxygen oxidoreductase (biladiene-forming) | O2, oxygen + 2 H+, proton + 2 Reduced ferredoxin + Pheophorbide a + 1.58349 prot_Q9FYC2 => 2 Oxidized ferredoxin + Red chlorophyll catabolite | chloroplast | 1.14.15.17 | At3g44880 | -
primary fluorescent chlorophyll catabolite:ferredoxin oxidoreductase | 2 Oxidized ferredoxin + Primary fluorescent chlorophyll catabolite + 23.6725 prot_Q8LDU4 => 2 H+, proton + 2 Reduced ferredoxin + Red chlorophyll catabolite | chloroplast | 1.3.7.12 | At4g37000 | -
primary fluorescent chlorophyll catabolite:ferredoxin oxidoreductase (reversible) | 2 H+, proton + 2 Reduced ferredoxin + Red chlorophyll catabolite + 22.9377 prot_Q8LDU4 => 2 Oxidized ferredoxin + Primary fluorescent chlorophyll catabolite | chloroplast | 1.3.7.12 | At4g37000 | -
Transport of primary fluorescent chlorophyll catabolite to rest of the cell | Primary fluorescent chlorophyll catabolite [chloroplast] => Primary fluorescent chlorophyll catabolite [cytosol] | several | - | - | -
chlorophyllide magnesium-lyase (pheophorbide-forming) | 4 H+, proton + Chlorophyllide a + 0.369702 prot_Q66WT5 => Magnesium_cation + Pheophorbide a | chloroplast | 4.99.1.10 | At4g11910 | -
chlorophyllide magnesium-lyase (pheophorbide-forming) (reversible) | Magnesium_cation + Pheophorbide a + 6.94061 prot_Q66WT5 => 4 H+, proton + Chlorophyllide a | chloroplast | 4.99.1.10 | At4g11910 | -
(reversible) | Red chlorophyll catabolite + 0.44804 prot_standard => H2O, water + Epoxypheophorbide a | chloroplast | 1.14.15.17 | - | -
R11228 | H2O, water + Epoxypheophorbide a + 0.44804 prot_standard => Red chlorophyll catabolite | chloroplast | 1.14.15.17 | - | -

Genes: At3g44880, At4g37000, At4g11910